GCA_001729785.1 (dienerlab/2026_strain_course): Reactions with no subsystem (part 2 of 3)
Organism: an organism or community that the file does not name
356 reactions and 363 genes.

109. Na+/myo-inositol symporter (periplasm) (rxn08752_c0)
   Na+ [extracellular space] + L-Inositol [extracellular space] <=> L-Inositol [cytosol] + Na+ [cytosol]
   Genes: CP017183_1_3590

110. potassium irreversible transport via proton symporter (rxn05595_c0), EC 2.A.37.-.-
   H+ [cytosol] + K+ [extracellular space] <=> H+ [extracellular space] + K+ [cytosol]
   Genes: CP017183_1_1107 or CP017183_1_1258 or CP017183_1_1648 or CP017183_1_2000 or CP017183_1_2451 or CP017183_1_2529 or CP017183_1_2534 or CP017183_1_2753 or CP017183_1_3898 or CP017183_1_3945 or CP017183_1_4112 or CP017183_1_4287 or CP017183_1_650 or CP017183_1_663 or CP017183_1_664

111. maltose transport via PEP:Pyr PTS (rxn05607_c0)
   Phosphoenolpyruvate [cytosol] + Maltose [extracellular space] => Pyruvate [cytosol] + maltose-6-phosphate [cytosol]
   Genes: CP017183_1_1030 or CP017183_1_1209 or CP017183_1_1594 or CP017183_1_3132 or CP017183_1_3427

112. D-mannose transport via PEP:Pyr PTS (rxn05610_c0)
   Phosphoenolpyruvate [cytosol] + D-Mannose [extracellular space] => Pyruvate [cytosol] + D-mannose-6-phosphate [cytosol]
   Genes: CP017183_1_2554 or CP017183_1_2555 or CP017183_1_2556

113. D-mannose transport in via proton symport (rxn05611_c0)
   H+ [extracellular space] + D-Mannose [extracellular space] <=> H+ [cytosol] + D-Mannose [cytosol]
   Genes: CP017183_1_3492 or CP017183_1_3590

114. mannitol transport via PEP:Pyr PTS (rxn05617_c0)
   Phosphoenolpyruvate [cytosol] + D-Mannitol [extracellular space] => Pyruvate [cytosol] + D-mannitol-1-phosphate [cytosol]
   Genes: CP017183_1_3568 or CP017183_1_3569 or CP017183_1_4148

115. Na(+)-transporting ATPase (rxn05622_c0), EC 3.6.3.7, 7.2.2.1, 7.2.2.3
   H2O [cytosol] + ATP [cytosol] + Na+ [cytosol] => Phosphate [cytosol] + H+ [cytosol] + ADP [cytosol] + Na+ [extracellular space]
   Genes: CP017183_1_1082 or CP017183_1_2746 or CP017183_1_3956 or CP017183_1_4300 or CP017183_1_4302 or CP017183_1_474 or CP017183_1_856 or CP017183_1_857 or CP017183_1_858 or CP017183_1_859 or CP017183_1_860 or CP017183_1_861

116. propionate transp or t in via proton symp or t (rxn05634_c0), EC 2.A.20.-.-
   H+ [extracellular space] + Propionate [extracellular space] <=> H+ [cytosol] + Propionate [cytosol]

117. Na+/Propionate symporter (periplasm) (rxn09171_c0)
   Na+ [extracellular space] + Propionate [extracellular space] <=> Propionate [cytosol] + Na+ [cytosol]

118. Raffinose transport in via proton symport (rxn05643_c0)
   H+ [extracellular space] + Melitose [extracellular space] <=> H+ [cytosol] + Melitose [cytosol]
   Genes: CP017183_1_3660 or CP017183_1_4236

119. L-rhamnose transport via proton symport (rxn05646_c0)
   H+ [extracellular space] + L-Rhamnose [extracellular space] <=> H+ [cytosol] + L-Rhamnose [cytosol]
   Genes: CP017183_1_4224

120. salicin transport via PEP:Pyr PTS (rxn05647_c0)
   Phosphoenolpyruvate [cytosol] + Salicin [extracellular space] => Pyruvate [cytosol] + Salicin-6P [cytosol]
   Genes: CP017183_1_3371

121. D-sorbitol transport in via proton symport (rxn05648_c0)
   H+ [extracellular space] + Sorbitol [extracellular space] <=> H+ [cytosol] + Sorbitol [cytosol]
   Genes: CP017183_1_3492 or CP017183_1_3590

122. D-serine transport via proton symport (rxn05649_c0), EC 2.A.3.1.-
   H+ [extracellular space] + D-Serine [extracellular space] <=> H+ [cytosol] + D-Serine [cytosol]
   Genes: CP017183_1_1064 or CP017183_1_172 or CP017183_1_2260 or CP017183_1_427 or CP017183_1_726 or CP017183_1_881 or CP017183_1_915

123. sucrose transport via PEP:Pyr PTS (rxn05655_c0)
   Phosphoenolpyruvate [cytosol] + Sucrose [extracellular space] => Pyruvate [cytosol] + 6-Phosphosucrose [cytosol]
   Genes: CP017183_1_2198 or CP017183_1_3163 or CP017183_1_468

124. L-tryptophan transport in via proton symport (rxn05663_c0), EC 2.A.3.1.-
   H+ [extracellular space] + L-Tryptophan [extracellular space] <=> H+ [cytosol] + L-Tryptophan [cytosol]
   Genes: CP017183_1_1064 or CP017183_1_172 or CP017183_1_2230 or CP017183_1_2260 or CP017183_1_2887 or CP017183_1_3779 or CP017183_1_427 or CP017183_1_726 or CP017183_1_881 or CP017183_1_915

125. D-galacturonate transport via proton symport, reversible (rxn05673_c0), EC 2.A.1.14.-
   H+ [extracellular space] + D-Galacturonate [extracellular space] <=> H+ [cytosol] + D-Galacturonate [cytosol]
   Genes: CP017183_1_1337 or CP017183_1_3727

126. Xanthosine transport via proton symport (rxn05680_c0)
   H+ [extracellular space] + Xanthosine [extracellular space] <=> H+ [cytosol] + Xanthosine [cytosol]
   Genes: CP017183_1_3609

127. 2-dehydro-3-deoxy-D-gluconate transport via proton symport, reversible (rxn05681_c0)
   H+ [extracellular space] + 2-keto-3-deoxygluconate [extracellular space] <=> H+ [cytosol] + 2-keto-3-deoxygluconate [cytosol]
   Genes: CP017183_1_353

128. L-fucose transport via proton symport (rxn05691_c0)
   H+ [extracellular space] + L-Fucose [extracellular space] <=> H+ [cytosol] + L-Fucose [cytosol]
   Genes: CP017183_1_1135 or CP017183_1_2658 or CP017183_1_2879 or CP017183_1_332 or CP017183_1_3716 or CP017183_1_4123 or CP017183_1_4124 or CP017183_1_4125 or CP017183_1_4231 or CP017183_1_4284 or CP017183_1_445

129. L-alanine transport via ABC system (periplasm) (rxn08097_c0), EC 3.6.3.22
   H2O [cytosol] + ATP [cytosol] + L-Alanine [extracellular space] => Phosphate [cytosol] + H+ [cytosol] + ADP [cytosol] + L-Alanine [cytosol]
   Genes: CP017183_1_1193 or CP017183_1_1317 or CP017183_1_1385 or CP017183_1_1841 or CP017183_1_2250 or CP017183_1_2672 or CP017183_1_2674 or CP017183_1_2675 or CP017183_1_2686 or CP017183_1_2990 or CP017183_1_4030 or CP017183_1_4031 or CP017183_1_4033 or CP017183_1_4034

130. Chloride/proton antiport (rxn08233_c0)
   H+ [cytosol] + 2 Cl- [extracellular space] <=> 2 Cl- [cytosol] + H+ [extracellular space]
   Genes: CP017183_1_3030

131. D-lactate transport via proton symport (periplasm) (rxn08350_c0)
   H+ [extracellular space] + D-Lactate [extracellular space] <=> H+ [cytosol] + D-Lactate [cytosol]
   Genes: CP017183_1_4156

132. transport of d-lactate [extraorganism-cytosol](secondary symport) (rxn12366_c0)
   H+ [extracellular space] + D-Lactate [periplasm] <=> H+ [cytosol] + D-Lactate [cytosol]
   Genes: CP017183_1_4156

133. Fructose transport via PEP:Pyr PTS (f6p generating) (periplasm) (rxn08535_c0)
   Phosphoenolpyruvate [cytosol] + D-Fructose [extracellular space] => Pyruvate [cytosol] + D-fructose-6-phosphate [cytosol]
   Genes: CP017183_1_1157 or CP017183_1_1243 or CP017183_1_2554 or CP017183_1_2555 or CP017183_1_2556 or CP017183_1_2891 or CP017183_1_2893 or CP017183_1_3050 or CP017183_1_3470 or CP017183_1_4188 or CP017183_1_4189

134. D-galactonate transport via proton symport (periplasm) (rxn08578_c0)
   H+ [extracellular space] + D-Galactonate [extracellular space] <=> H+ [cytosol] + D-Galactonate [cytosol]
   Genes: CP017183_1_12 or CP017183_1_3438 or CP017183_1_4047

135. hydrogen peroxide transport via diffusion (external) (rxn08685_c0)
   H2O2 [cytosol] <=> H2O2 [extracellular space]
   Genes: CP017183_1_1461 or CP017183_1_2231 or CP017183_1_2287 or CP017183_1_2723 or CP017183_1_2924 or CP017183_1_868

136. Mercury (Hg+2) ABC transporter (periplasm) (rxn08715_c0)
   H2O [cytosol] + ATP [cytosol] + Hg2+ [cytosol] => Phosphate [cytosol] + H+ [cytosol] + ADP [cytosol] + Hg2+ [extracellular space]
   Genes: CP017183_1_1009 or CP017183_1_4046

137. mercury (Hg+2) transport out via proton antiport (periplasm) (rxn08716_c0)
   Hg2+ [cytosol] + H+ [extracellular space] <=> H+ [cytosol] + Hg2+ [extracellular space]
   Genes: CP017183_1_4218

138. L-idonate transport via proton symport, reversible (periplasm) (rxn08742_c0), EC 3.6.3.-
   H+ [extracellular space] + L-Idonate [extracellular space] <=> H+ [cytosol] + L-Idonate [cytosol]
   Genes: CP017183_1_24 or CP017183_1_4002 or CP017183_1_4017

139. K(+)-importing ATPase (rxn08762_c0), EC 3.6.3.10, 3.6.3.12, 7.2.2.d
   H2O [cytosol] + ATP [cytosol] + K+ [extracellular space] => Phosphate [cytosol] + H+ [cytosol] + ADP [cytosol] + K+ [cytosol]
   Genes: CP017183_1_1082 or CP017183_1_1223 or CP017183_1_1224 or CP017183_1_1225 or CP017183_1_2746 or CP017183_1_3375 or CP017183_1_3377 or CP017183_1_3378 or CP017183_1_3379 or CP017183_1_474

140. maltotetraose transport via ABC system (periplasm) (rxn08877_c0), EC 3.6.3.18, 7.5.2.1
   H2O [cytosol] + ATP [cytosol] + Maltotetraose [extracellular space] => Phosphate [cytosol] + H+ [cytosol] + ADP [cytosol] + Maltotetraose [cytosol]
   Genes: CP017183_1_1374 or CP017183_1_1617 or CP017183_1_2347 or CP017183_1_280 or CP017183_1_281 or CP017183_1_282 or CP017183_1_3054 or CP017183_1_3490 or CP017183_1_4026

141. Mg2+-importing ATPase (rxn08924_c0), EC 3.6.3.2, 7.2.2.m
   H2O [cytosol] + ATP [cytosol] + Mg [extracellular space] => Phosphate [cytosol] + H+ [cytosol] + ADP [cytosol] + Mg [cytosol]
   Genes: CP017183_1_1082 or CP017183_1_2746 or CP017183_1_474

142. D-sorbitol transport via PEP:Pyr PTS (periplasm) (rxn09242_c0)
   Phosphoenolpyruvate [cytosol] + Sorbitol [extracellular space] => Pyruvate [cytosol] + Sorbitol 6-phosphate [cytosol]
   Genes: CP017183_1_3357 or CP017183_1_3358

143. sucrose transport in via proton symport (rxn09658_c0)
   H+ [extracellular space] + Sucrose [extracellular space] <=> H+ [cytosol] + Sucrose [cytosol]
   Genes: CP017183_1_3660 or CP017183_1_4236

144. sucrose:phosphate alpha-D-glucosyltransferase (rxn00577_c0), EC 2.4.1.7
   Phosphate + Sucrose => Glucose-1-phosphate + D-Fructose  (cytosol)

145. D-fructose transport in via proton symport (rxn09681_c0)
   H+ [extracellular space] + D-Fructose [extracellular space] <=> H+ [cytosol] + D-Fructose [cytosol]

146. maltose transport in via proton symport (rxn09673_c0)
   Maltose [extracellular space] + H+ [extracellular space] <=> H+ [cytosol] + Maltose [cytosol]
   Genes: CP017183_1_1347 or CP017183_1_1374 or CP017183_1_1617 or CP017183_1_2347 or CP017183_1_279 or CP017183_1_280 or CP017183_1_281 or CP017183_1_282 or CP017183_1_2894 or CP017183_1_2906 or CP017183_1_3490 or CP017183_1_3660 or CP017183_1_4026 or CP017183_1_4236 or CP017183_1_686

147. S-adenosylmethionine permease SAM3 (rxn09696_c0)
   H+ [extracellular space] + S-Adenosyl-L-methionine [extracellular space] <=> H+ [cytosol] + S-Adenosyl-L-methionine [cytosol]
   Genes: CP017183_1_2887

148. Lead (Pb+2) ABC transporter (rxn10344_c0)
   H2O [cytosol] + ATP [cytosol] + Pb [cytosol] => Phosphate [cytosol] + H+ [cytosol] + ADP [cytosol] + Pb [extracellular space]
   Genes: CP017183_1_1009 or CP017183_1_4046

149. H+/K+ gastric/non-gastric P-ATPase and ABC ATPase (rxn10558_c0)
   H2O [cytosol] + ATP [cytosol] + K+ [extracellular space] => Phosphate [cytosol] + ADP [cytosol] + H+ [extracellular space] + K+ [cytosol]
   Genes: CP017183_1_1082 or CP017183_1_1223 or CP017183_1_1224 or CP017183_1_1225 or CP017183_1_2746 or CP017183_1_3375 or CP017183_1_3377 or CP017183_1_3378 or CP017183_1_3379 or CP017183_1_474

150. ydroxyphenylacetate transport in via proton symporter (rxn10559_c0)
   H+ [extracellular space] + 4-Hydroxyphenylacetate [extracellular space] <=> H+ [cytosol] + 4-Hydroxyphenylacetate [cytosol]
   Genes: CP017183_1_317

151. Na+/K+-exchanging ATPase (rxn10578_c0)
   H2O [cytosol] + ATP [cytosol] + Na+ [cytosol] + K+ [extracellular space] => Phosphate [cytosol] + H+ [cytosol] + ADP [cytosol] + Na+ [extracellular space] + K+ [cytosol]
   Genes: CP017183_1_1082 or CP017183_1_1223 or CP017183_1_1224 or CP017183_1_1225 or CP017183_1_2746 or CP017183_1_3375 or CP017183_1_3377 or CP017183_1_3378 or CP017183_1_3379 or CP017183_1_474

152. potassium sodium antiporter (rxn10820_c0)
   Na+ [extracellular space] + K+ [cytosol] <=> Na+ [cytosol] + K+ [extracellular space]
   Genes: CP017183_1_1107 or CP017183_1_1258 or CP017183_1_1648 or CP017183_1_2000 or CP017183_1_2451 or CP017183_1_2529 or CP017183_1_2534 or CP017183_1_2753 or CP017183_1_3898 or CP017183_1_3945 or CP017183_1_4112 or CP017183_1_4287 or CP017183_1_650 or CP017183_1_663 or CP017183_1_664

153. L-arabinose transport via ABC system (rxn10822_c0)
   H2O [cytosol] + ATP [cytosol] + D-Arabinose [extracellular space] => Phosphate [cytosol] + H+ [cytosol] + ADP [cytosol] + D-Arabinose [cytosol]
   Genes: CP017183_1_1135 or CP017183_1_2657 or CP017183_1_2658 or CP017183_1_2659 or CP017183_1_2879 or CP017183_1_3716 or CP017183_1_4123 or CP017183_1_4124 or CP017183_1_4231 or CP017183_1_4284 or CP017183_1_444 or CP017183_1_445 or CP017183_1_446 or CP017183_1_447

154. D-Arabinose transport via proton symport (rxn12574_c0)
   H+ [extracellular space] + D-Arabinose [extracellular space] <=> H+ [cytosol] + D-Arabinose [cytosol]
   Genes: CP017183_1_1122 or CP017183_1_1974 or CP017183_1_2117 or CP017183_1_2123 or CP017183_1_2224 or CP017183_1_2664 or CP017183_1_2733 or CP017183_1_2817 or CP017183_1_2894 or CP017183_1_3492 or CP017183_1_354 or CP017183_1_3590 or CP017183_1_405 or CP017183_1_4279 or CP017183_1_686

155. CoA transporter (rxn10832_c0)
   CoA [extracellular space] <=> CoA [cytosol]

156. ATP phosphohydrolase (polar-amino-acid-importing) (rxn10862_c0), EC 3.6.3.21
   H2O [cytosol] + ATP [cytosol] + Glycine [extracellular space] => Phosphate [cytosol] + H+ [cytosol] + ADP [cytosol] + Glycine [cytosol]
   Genes: CP017183_1_1979 or CP017183_1_2861 or CP017183_1_3334

157. ATP phosphohydrolase (polar-amino-acid-importing) (rxn10883_c0), EC 3.6.3.21
   H2O [cytosol] + ATP [cytosol] + L-Serine [extracellular space] => Phosphate [cytosol] + H+ [cytosol] + ADP [cytosol] + L-Serine [cytosol]
   Genes: CP017183_1_1193 or CP017183_1_1317 or CP017183_1_1841 or CP017183_1_2250 or CP017183_1_2672 or CP017183_1_2674 or CP017183_1_2675 or CP017183_1_2686 or CP017183_1_2990 or CP017183_1_4030 or CP017183_1_4031 or CP017183_1_4033 or CP017183_1_4034

158. rxn11140 (rxn11140_c0)
   H2O [cytosol] + ATP [cytosol] + Maltodextrin [extracellular space] => Phosphate [cytosol] + H+ [cytosol] + ADP [cytosol] + Maltodextrin [cytosol]
   Genes: CP017183_1_1374 or CP017183_1_1617 or CP017183_1_2347 or CP017183_1_282 or CP017183_1_3490 or CP017183_1_4026

159. rxn11334 (rxn11334_c0)
   H+ [extracellular space] + Nicotinamide [extracellular space] <=> H+ [cytosol] + Nicotinamide [cytosol]
   Genes: CP017183_1_1941 or CP017183_1_1942 or CP017183_1_626

160. transport of lactate [extraorganism-cytosol](secondary symport) (rxn12365_c0)
   H+ [extracellular space] + L-Lactate [periplasm] <=> H+ [cytosol] + L-Lactate [cytosol]
   Genes: CP017183_1_4156

161. L-lactate reversible transport via proton symport (rxn05602_c0)
   H+ [extracellular space] + L-Lactate [extracellular space] <=> H+ [cytosol] + L-Lactate [cytosol]
   Genes: CP017183_1_4156

162. L-lactate transport out via proton antiport (rxn10818_c0)
   L-Lactate [cytosol] + H+ [extracellular space] => H+ [cytosol] + L-Lactate [extracellular space]
   Genes: CP017183_1_4156

163. transport of fumarate [extraorganism-cytosol](secondary symport) (rxn12423_c0)
   H+ [extracellular space] + Fumarate [periplasm] <=> H+ [cytosol] + Fumarate [cytosol]
   Genes: CP017183_1_1974 or CP017183_1_2461 or CP017183_1_2647 or CP017183_1_2662 or CP017183_1_320 or CP017183_1_361 or CP017183_1_4047 or CP017183_1_4098 or CP017183_1_593 or CP017183_1_594

164. Transport of dicarboxylates, extracellular (rxn05561_c0), EC 2.A.56.-.-
   2 H+ [extracellular space] + Fumarate [extracellular space] <=> 2 H+ [cytosol] + Fumarate [cytosol]
   Genes: CP017183_1_1974 or CP017183_1_2461 or CP017183_1_2647 or CP017183_1_2662 or CP017183_1_320 or CP017183_1_361 or CP017183_1_4047 or CP017183_1_4098 or CP017183_1_593 or CP017183_1_594

165. FUMt3 (rxn10901_c0)
   Fumarate [cytosol] + H+ [extracellular space] => H+ [cytosol] + Fumarate [extracellular space]
   Genes: CP017183_1_1974 or CP017183_1_2461 or CP017183_1_2647 or CP017183_1_2662 or CP017183_1_320 or CP017183_1_361 or CP017183_1_4047 or CP017183_1_4098 or CP017183_1_593 or CP017183_1_594

166. transport of no3- [extraorganism-cytosol](secondary symport) (rxn12431_c0)
   H+ [extracellular space] + Nitrate [periplasm] <=> H+ [cytosol] + Nitrate [cytosol]
   Genes: CP017183_1_2234 or CP017183_1_2436 or CP017183_1_769

167. nitrate transport in via proton symport (rxn05627_c0)
   Nitrate [extracellular space] + H+ [extracellular space] <=> H+ [cytosol] + Nitrate [cytosol]
   Genes: CP017183_1_2234 or CP017183_1_2436 or CP017183_1_769

168. NO3t3 (rxn10977_c0)
   Nitrate [cytosol] + H+ [extracellular space] => H+ [cytosol] + Nitrate [extracellular space]
   Genes: CP017183_1_2234 or CP017183_1_2436 or CP017183_1_769

169. nitrate-transporting ATPase (rxn05171_c0), EC 3.6.3.26, 7.3.2.e
   H2O [cytosol] + ATP [cytosol] + Nitrate [extracellular space] => Phosphate [cytosol] + H+ [cytosol] + ADP [cytosol] + Nitrate [cytosol]
   Genes: CP017183_1_1816 or CP017183_1_2440 or CP017183_1_2442 or CP017183_1_2444

170. transport of p-hydroxybenzoate [extraorganism-cytosol](secondary symport) (rxn12433_c0)
   H+ [extracellular space] + 4-Hydroxybenzoate [periplasm] <=> H+ [cytosol] + 4-Hydroxybenzoate [cytosol]
   Genes: CP017183_1_3858 or CP017183_1_4159

171. 4-Hydroxybenzoate transport via proton symport (rxn12549_c0)
   H+ [extracellular space] + 4-Hydroxybenzoate [extracellular space] <=> H+ [cytosol] + 4-Hydroxybenzoate [cytosol]
   Genes: CP017183_1_3858 or CP017183_1_4159

172. transport of benzoate [periplasm-cytosol](secondary symport) irreversible (rxn12435_c0)
   H+ [extracellular space] + Benzoate [extracellular space] <=> H+ [cytosol] + Benzoate [cytosol]
   Genes: CP017183_1_2103 or CP017183_1_2647 or CP017183_1_320 or CP017183_1_4098 or CP017183_1_4159

173. transport of l-tyrosine [extraorganism-cytosol](secondary symport) (rxn12459_c0)
   H+ [extracellular space] + L-Tyrosine [periplasm] <=> H+ [cytosol] + L-Tyrosine [cytosol]
   Genes: CP017183_1_1064 or CP017183_1_172 or CP017183_1_2230 or CP017183_1_2260 or CP017183_1_2669 or CP017183_1_2887 or CP017183_1_3779 or CP017183_1_427 or CP017183_1_726 or CP017183_1_881 or CP017183_1_915

174. TYRt6 (rxn05301_c0), EC 2.A.3.1.-
   H+ [extracellular space] + L-Tyrosine [extracellular space] <=> H+ [cytosol] + L-Tyrosine [cytosol]
   Genes: CP017183_1_1064 or CP017183_1_172 or CP017183_1_2230 or CP017183_1_2260 or CP017183_1_2669 or CP017183_1_2887 or CP017183_1_3779 or CP017183_1_427 or CP017183_1_726 or CP017183_1_881 or CP017183_1_915

175. L-tyrosine transport in via proton antiport (vacuolar) (rxn13411_c0)
   L-Tyrosine [cytosol] + H+ [extracellular space] => H+ [cytosol] + L-Tyrosine [extracellular space]
   Genes: CP017183_1_1064 or CP017183_1_172 or CP017183_1_2230 or CP017183_1_2260 or CP017183_1_2669 or CP017183_1_2887 or CP017183_1_3779 or CP017183_1_427 or CP017183_1_726 or CP017183_1_881 or CP017183_1_915

176. transport of fe+2 [extraorganism-cytosol](secondary symport) (rxn12504_c0)
   H+ [extracellular space] + Fe2+ [periplasm] => H+ [cytosol] + Fe2+ [cytosol]
   Genes: CP017183_1_1522 or CP017183_1_1523 or CP017183_1_3034 or CP017183_1_3672 or CP017183_1_4218

177. Transport of Fe2+ (rxn08473_c0)
   H+ [extracellular space] + Fe2+ [extracellular space] <=> H+ [cytosol] + Fe2+ [cytosol]
   Genes: CP017183_1_1522 or CP017183_1_1523 or CP017183_1_3034 or CP017183_1_3672 or CP017183_1_4218

178. iron (Fe+2) transport out via proton antiport (periplasm) (rxn08474_c0)
   Fe2+ [cytosol] + H+ [extracellular space] => H+ [cytosol] + Fe2+ [extracellular space]
   Genes: CP017183_1_1522 or CP017183_1_1523 or CP017183_1_3034 or CP017183_1_3672 or CP017183_1_4218

179. iron (II) transport via ABC system (rxn05555_c0)
   H2O [cytosol] + ATP [cytosol] + Fe2+ [extracellular space] => Phosphate [cytosol] + H+ [cytosol] + Fe2+ [cytosol] + ADP [cytosol]
   Genes: CP017183_1_1009 or CP017183_1_1014 or CP017183_1_1015 or CP017183_1_1119 or CP017183_1_1236 or CP017183_1_282 or CP017183_1_2961 or CP017183_1_2962 or CP017183_1_2963 or CP017183_1_3377 or CP017183_1_3385 or CP017183_1_346 or CP017183_1_347 or CP017183_1_383 or CP017183_1_4046 or CP017183_1_765

180. Glycerol transport via proton symport (rxn12529_c0)
   H+ [extracellular space] + Glycerol [extracellular space] => H+ [cytosol] + Glycerol [cytosol]
   Genes: CP017183_1_2934 or CP017183_1_38

181. Xylitol transport via proton symport (rxn12532_c0)
   H+ [extracellular space] + Xylitol [extracellular space] <=> H+ [cytosol] + Xylitol [cytosol]
   Genes: CP017183_1_3492 or CP017183_1_3590

182. Itaconate transport via proton symport (rxn12562_c0)
   2 H+ [extracellular space] + Itaconate [extracellular space] <=> 2 H+ [cytosol] + Itaconate [cytosol]
   Genes: CP017183_1_2647 or CP017183_1_320 or CP017183_1_4047 or CP017183_1_4098

183. Mannitol transport via proton symport (rxn12587_c0)
   H+ [extracellular space] + D-Mannitol [extracellular space] <=> H+ [cytosol] + D-Mannitol [cytosol]
   Genes: CP017183_1_3492 or CP017183_1_3590

184. Agmatine transport via proton antiport (rxn12597_c0)
   Agmatine [cytosol] + 2 H+ [extracellular space] => 2 H+ [cytosol] + Agmatine [extracellular space]
   Genes: CP017183_1_1219

185. Cellobiose transport via proton symport (rxn12598_c0)
   H+ [extracellular space] + CELB [extracellular space] <=> H+ [cytosol] + CELB [cytosol]
   Genes: CP017183_1_100 or CP017183_1_1664 or CP017183_1_1802 or CP017183_1_2894 or CP017183_1_4141 or CP017183_1_488 or CP017183_1_686 or CP017183_1_725

186. NADP transporter (rxn13360_c0)
   NADP [cytosol] <=> NADP [extracellular space]
   Genes: CP017183_1_1941 or CP017183_1_1942

187. NADH-Ubiquinone Oxidoreductase (Na+ translocating) (rxn13753_c0)
   H+ [cytosol] + NADH [cytosol] + 2 Na+ [cytosol] + Ubiquinone-8 [cytosol] => NAD [cytosol] + 2 Na+ [extracellular space] + Ubiquinol-8 [cytosol]
   Genes: CP017183_1_104 or CP017183_1_1107 or CP017183_1_1518 or CP017183_1_1648 or CP017183_1_1857 or CP017183_1_2451 or CP017183_1_2534 or CP017183_1_271 or CP017183_1_2729 or CP017183_1_2753 or CP017183_1_354 or CP017183_1_3813 or CP017183_1_4047 or CP017183_1_405 or CP017183_1_4093 or CP017183_1_4098 or CP017183_1_4112 or CP017183_1_650 or CP017183_1_914

188. 4-Aminobutyrate transport via ABC system (rxn13794_c0)
   H2O [cytosol] + ATP [cytosol] + GABA [extracellular space] => Phosphate [cytosol] + H+ [cytosol] + ADP [cytosol] + GABA [cytosol]
   Genes: CP017183_1_1374 or CP017183_1_1617 or CP017183_1_2347 or CP017183_1_2671 or CP017183_1_282 or CP017183_1_3490 or CP017183_1_4026 or CP017183_1_4034 or CP017183_1_4036

189. D-mannose transport via ABC system (rxn13849_c0)
   H2O [cytosol] + ATP [cytosol] + D-Mannose [extracellular space] => Phosphate [cytosol] + H+ [cytosol] + ADP [cytosol] + D-Mannose [cytosol]
   Genes: CP017183_1_1374 or CP017183_1_2208 or CP017183_1_230 or CP017183_1_2365 or CP017183_1_2418 or CP017183_1_2420 or CP017183_1_282 or CP017183_1_2906

190. D-mannitol transport via ABC system (rxn13853_c0)
   H2O [cytosol] + ATP [cytosol] + D-Mannitol [extracellular space] => Phosphate [cytosol] + H+ [cytosol] + ADP [cytosol] + D-Mannitol [cytosol]
   Genes: CP017183_1_1374 or CP017183_1_1617 or CP017183_1_2347 or CP017183_1_282 or CP017183_1_3054 or CP017183_1_3490 or CP017183_1_4026

191. Deoxycholate transporter (rxn43262_c0)
   H+ [cytosol] + Deoxycholate [cytosol] <=> H+ [extracellular space] + Deoxycholate [extracellular space]
   Genes: CP017183_1_1084 or CP017183_1_1328 or CP017183_1_1857 or CP017183_1_2664 or CP017183_1_2815 or CP017183_1_2816 or CP017183_1_3071 or CP017183_1_3108 or CP017183_1_3339 or CP017183_1_3340 or CP017183_1_3886 or CP017183_1_989

192. N acetylgalactosamine via PTS (rxn90046_c0)
   H+ [cytosol] + Phosphoenolpyruvate [cytosol] + N-Acetyl-D-chondrosamine [extracellular space] => Pyruvate [cytosol] + N-Acetyl-D-galactosamine 6-phosphate [cytosol]
   Genes: CP017183_1_3754

193. putative sulfoquinovose transporter (rxn90101_c0)
   H+ [extracellular space] + 6-deoxy-6-sulfo-D-glucopyranose [extracellular space] <=> H+ [cytosol] + 6-deoxy-6-sulfo-D-glucopyranose [cytosol]
   Genes: CP017183_1_4260 or CP017183_1_4261

194. DHPS transporter (rxn90102_c0)
   H+ [extracellular space] + (S)-2,3-Dihydroxypropane-1-sulfonate-e0 [extracellular space] <=> H+ [cytosol] + 2,3-Dihydroxypropane-1-sulfonate [cytosol]
   Genes: CP017183_1_1802 or CP017183_1_4260 or CP017183_1_4261

195. H2Ot5 (rxn05319_c0)
   H2O [extracellular space] <=> H2O [cytosol]

196. CO2 transporter via diffusion (rxn05467_c0)
   CO2 [extracellular space] <=> CO2 [cytosol]

197. O2 transport via diffusion (rxn05468_c0)
   O2 [extracellular space] <=> O2 [cytosol]

198. 5-Methylthio-D-ribose transport in/out via proton symport (rxn05481_c0)
   H+ [extracellular space] + 5-Methylthio-D-ribose [extracellular space] <=> H+ [cytosol] + 5-Methylthio-D-ribose [cytosol]

199. (R)-Propane-1,2-diol transport via diffusion (extracellular to periplasm) (rxn07919_c0)
   (R)-1,2-Propanediol [cytosol] <=> (R)-1,2-Propanediol [extracellular space]

200. (S)-Propane-1,2-diol transport via diffusion (extracellular to periplasm) (rxn07921_c0)
   1,2-Propanediol [cytosol] <=> 1,2-Propanediol [extracellular space]

201. acetaldehyde transport via diffusion (extracellular to periplasm) (rxn08032_c0)
   Acetaldehyde [cytosol] <=> Acetaldehyde [extracellular space]

202. Cyanide transport via diffusion (extracellular to periplasm) (rxn08276_c0)
   HCN [cytosol] <=> HCN [extracellular space]

203. Dimethyl sulfoxide transport via diffusion (extracellular to periplasm) (rxn08358_c0)
   DMSO [cytosol] <=> DMSO [extracellular space]

204. Dimethyl sulfide transport via diffusion (extracellular to periplasm) (rxn08359_c0)
   Methyl sulfide [cytosol] <=> Methyl sulfide [extracellular space]

205. ethanol transport via diffusion (extracellular to periplasm) (rxn08428_c0)
   Ethanol [cytosol] <=> Ethanol [extracellular space]

206. Glyceraldehyde transport via diffusion (extracellular to periplasm) (rxn08635_c0)
   D-Glyceraldehyde [cytosol] <=> D-Glyceraldehyde [extracellular space]

207. h2s transport (periplasm) (rxn08689_c0)
   H+ [cytosol] + H2S [cytosol] <=> H+ [extracellular space] + H2S [extracellular space]

208. hydrogen transport via diffusion (extracellular to periplasm) (rxn08691_c0)
   H2 [cytosol] <=> H2 [extracellular space]

209. Indole transport via diffusion (extracellular to periplasm) (rxn08751_c0)
   indol [cytosol] <=> indol [extracellular space]

210. molybdate transport via diffusion (extracellular to periplasm) (rxn08956_c0)
   Molybdate [cytosol] <=> Molybdate [extracellular space]

211. nitrious oxide transport via diffusion (extracellular to periplasm) (rxn08966_c0)
   Nitrous oxide [cytosol] <=> Nitrous oxide [extracellular space]

212. nitric oxide transport via diffusion (extracellular to periplasm) (rxn09008_c0)
   NO [cytosol] <=> NO [extracellular space]

213. propanal transport via diffusion (extracellular to periplasm) (rxn09169_c0)
   Propanal [cytosol] <=> Propanal [extracellular space]

214. Methanethiol Transport (rxn10470_c0)
   MTTL [extracellular space] <=> MTTL [cytosol]

215. Methane Transport (rxn10471_c0)
   Methane [extracellular space] <=> Methane [cytosol]

216. CO transporter via diffusion (rxn10480_c0)
   CO [cytosol] + H+ [extracellular space] <=> H+ [cytosol] + CO [extracellular space]

217. Methanol diffusion (rxn10570_c0)
   Methanol [extracellular space] <=> Methanol [cytosol]

218. methanol:NAD+ oxidoreductase (rxn00430_c0), EC 1.1.1.244
   NAD + Methanol <=> H+ + NADH + Formaldehyde  (cytosol)

219. formaldehyde transport via diffusion (extracellular to periplasm) (rxn08461_c0)
   Formaldehyde [cytosol] <=> Formaldehyde [extracellular space]

220. Nitrogen exchange, diffusion (rxn10577_c0)
   N2 [extracellular space] <=> N2 [cytosol]

221. Ex16 (rxn31154_c0)
   hn [extracellular space] <=> hn [cytosol]

222. TrnRxn_cpd03662 (rxn39175_c0)
   n-Butanol [cytosol] <=> n-Butanol [extracellular space]

223. Acetone diffusion (rxn90022_c0)
   Acetone [cytosol] <=> Acetone [extracellular space]

224. rxn90023_c0
   1,3-Propanediol [cytosol] <=> 1,3-Propanediol [extracellular space]

225. skatole diffusion (rxn90147_c0)
   Skatole [extracellular space] <=> Skatole [cytosol]

226. Adenosyl cobinamide kinase (rxn03536_c0), EC 2.7.1.156
   ATP + Adenosyl cobinamide => H+ + ADP + Adenosyl cobinamide phosphate  (cytosol)

227. Adenosyl cobinamide phosphate guanyltransferase (rxn03537_c0), EC 2.7.7.62
   GTP + Adenosyl cobinamide phosphate <=> PPi + Adenosylcobinamide-GDP  (cytosol)

228. Riboflavin permease (rxn05224_c0)
   Riboflavin [extracellular space] <=> Riboflavin [cytosol]

229. b-ketoacyl synthetase (Iso-C17:0) (rxn05275_c0)
   17 H+ + 12 NADPH + 6 Malonyl-CoA + Isovaleryl-CoA => 5 H2O + 6 CO2 + 12 NADP + 7 CoA + fa11  (cytosol)

230. b-ketoacyl synthetase (Anteiso-C17:0) (rxn05276_c0)
   17 H+ + 12 NADPH + 6 Malonyl-CoA + 2-Methylbutyryl-CoA => 5 H2O + 6 CO2 + 12 NADP + 7 CoA + fa12  (cytosol)

231. LPS heptose kinase I (LPS core synthesis) (rxn08708_c0)
   ATP + heptosyl-heptosyl-kdo2-lipidA => H+ + ADP + phospho-heptosyl-heptosyl-kdo2-lipidA  (cytosol)

232. heptosyltransferase III (LPS core synthesis) (rxn08712_c0)
   ADP-L-glycero-D-manno-heptose + phospho-heptosyl-heptosyl-kdo2-lipidA <=> ADP + heptosyl-phospho-heptosyl-heptosyl-kdo2-lipidA  (cytosol)

233. LPS heptose kinase II (LPS core synthesis) (rxn08709_c0)
   ATP + heptosyl-phospho-heptosyl-heptosyl-kdo2-lipidA => H+ + ADP + phospho-heptosyl-phospho-heptosyl-heptosyl-kdo2-lipidA  (cytosol)

234. 3-deoxy-D-manno-octulosonic acid transferase III (LPS core biosynthesis) (rxn08954_c0)
   CMP-KDO + phospho-heptosyl-phospho-heptosyl-heptosyl-kdo2-lipidA => H+ + CMP + kdo-phospho-heptosyl-phospho-heptosyl-heptosyl-kdo2-lipidA  (cytosol)

235. rhamnosyltransferase I (LPS core biosynthesis) (rxn09225_c0)
   4 H+ + kdo-phospho-heptosyl-phospho-heptosyl-heptosyl-kdo2-lipidA + dTDP-rhamnose => dTDP + inner core oligosaccharide lipid A  (cytosol)

236. glucosyltransferase I (LPS core synthesis) (rxn08618_c0)
   UDP-glucose + inner core oligosaccharide lipid A => 4 H+ + UDP + glucosyl-inner core oligosaccharide lipid A  (cytosol)

237. galactosyltransferase I (LPS core synthesis) (rxn08583_c0)
   UDP-glucose + glucosyl-inner core oligosaccharide lipid A <=> UDP + galactosyl-glucosyl-inner core oligosaccharide lipid A  (cytosol)

238. glucosyltransferase II (LPS core synthesis) (rxn08619_c0)
   UDP-glucose + galactosyl-glucosyl-inner core oligosaccharide lipid A <=> UDP + glucosyl-galactosyl-glucosyl-inner core oligosaccharide lipid A  (cytosol)

239. glucosyltransferase III (LPS core synthesis) (rxn08620_c0)
   UDP-glucose + glucosyl-galactosyl-glucosyl-inner core oligosaccharide lipid A <=> UDP + glucosyl-glucosyl-galactosyl-glucosyl-inner core oligosaccharide lipid A  (cytosol)

240. heptosyltransferase IV (LPS core synthesis) (rxn08713_c0)
   ADP-L-glycero-D-manno-heptose + glucosyl-glucosyl-galactosyl-glucosyl-inner core oligosaccharide lipid A <=> ADP + core oligosaccharide lipid A  (cytosol)

241. heptosyltransferase I (LPS core synthesis) (rxn08710_c0), EC 2.4.-.-
   ADP-L-glycero-D-manno-heptose + kdo2-lipid a => ADP + heptosyl-kdo2-lipidA  (cytosol)

242. Pyridoxal transport (rxn12666_c0)
   Pyridoxal [extracellular space] <=> Pyridoxal [cytosol]

243. dTDP-6-deoxy-L-mannose:NADP+ 4-oxidoreductase (3,5-epimerizing) (rxn15874_c0), EC 1.1.1.-
   NADP + dTDP-rhamnose <=> H+ + NADPH + dTDP-4-oxo-6-deoxy-D-glucose  (cytosol)